Organism: Morganella morganii subsp. morganii KT
Category: Metabolite Pathway / Metabolic
Propagated by homology from SMP0653278

Summary:
The metabolism of 1-Acyl-sn-glycero-3-phosphoethanolamine compounds represents a tightly coordinated sequence of biosynthetic and degradative processes that connect lipid metabolism with central carbon pathways such as glycolysis. The pathway typically begins with the formation of glycerol 3-phosphate, generated through the NADPH-dependent reduction of dihydroxyacetone phosphate (DHAP) by glycerol-3-phosphate dehydrogenase, linking the lipid pathway to glycolytic intermediates. This glycerol 3-phosphate then serves as a foundational scaffold for phospholipid biosynthesis. In the first acylation step, glycerol-3-phosphate acyltransferase transfers an acyl group from a corresponding acyl-CoA (such as lauroyl-, myristoyl-, or palmitoyl-CoA) to the sn-1 position, producing a lysophosphatidic acid (LysoPA) species. A second acyl chain, typically unsaturated, is added at the sn-2 position by 1-acylglycerol-3-phosphate O-acyltransferase, forming a fully acylated phosphatidic acid (PA). This PA is then activated by CDP-diglyceride synthetase using cytidine triphosphate (CTP) to yield CDP-diacylglycerol (CDP-DG), a key intermediate in the biosynthesis of phospholipids. Through the action of phosphatidylserine synthase, L-serine is incorporated to form phosphatidylserine (PS), which is subsequently decarboxylated by phosphatidylserine decarboxylase to produce phosphatidylethanolamine (PE). This PE can then undergo N-acylation of its ethanolamine headgroup, catalyzed by phospholipase A1, which transfers an additional acyl group (often saturated) from an acyl-CoA to form 1-Acyl-sn-glycero-3-phosphoethanolamine (N-acyl-PE). At this point, the N-acyl-PE molecule may function as a membrane-associated signaling or structural lipid. However, it can also be routed back into central metabolism. Glycerophosphoryl diester phosphodiesterase hydrolyzes the compound to yield 1-acyl-sn-glycerol 3-phosphate, ethanolamine, and a proton. The liberated ethanolamine is further catabolized by ethanolamine ammonia-lyase, which converts it into acetaldehyde and ammonia. Acetaldehyde is then oxidized by acetaldehyde dehydrogenase in the presence of NAD⁺ and Coenzyme A to form acetyl-CoA, a core metabolic intermediate that feeds directly into the TCA cycle or glycolysis via the acetyl-CoA.

Pathway: 1-Acyl-sn-glycero-3-phosphoethanolamine (N-C14:0) metabolism (SMP0698618)